One subsystem of MEint4252_SEED_model (celawson87/reverseEcology), a genome-scale metabolic model of an organism or community that the file does not name: 11 reactions and 14 genes.
The model file names no subsystems; reactions are grouped by the subsystem or pathway that their identifiers have in BiGG, VMH, KEGG or MetaCyc, so a group may be only a fragment of its pathway.

reaction | equation | compartment | EC | gene rule | PMID
(S)-Lactate:NAD+ oxidoreductase | L-Lactate + NAD <-> H+ + Pyruvate + NADH | cytosol_0 | 1.1.1.27 | kb|g.261699.CDS.651 or kb|g.261699.CDS.131 | -
pyruvate:thiamin diphosphate acetaldehydetransferase | H+ + Pyruvate + TPP -> 2-Hydroxyethyl-ThPP + CO2 | cytosol_0 | 2.2.1.6 | (kb|g.261699.CDS.917 and kb|g.261699.CDS.918) or kb|g.261699.CDS.807 | -
2-(alpha-Hydroxyethyl)thiamine diphosphate:lipoamide | Lipoamide + 2-Hydroxyethyl-ThPP <-> S-Acetyldihydrolipoamide + TPP | cytosol_0 | 1.2.4.1 | kb|g.261699.CDS.807 | -
ATP:pyruvate O2-phosphotransferase | ATP + Pyruvate <-> Phosphoenolpyruvate + ADP | cytosol_0 | 2.7.1.40 | kb|g.261699.CDS.181 | -
D-Glyceraldehyde-3-phosphate:NAD+ oxidoreductase(phosphorylating) | Glyceraldehyde3-phosphate + Phosphate + NAD <-> NADH + 1,3-Bisphospho-D-glycerate | cytosol_0 | 1.2.1.13 | kb|g.261699.CDS.70 | -
ATP:3-phospho-D-glycerate 1-phosphotransferase | H+ + ATP + 3-Phosphoglycerate <-> ADP + 1,3-Bisphospho-D-glycerate | cytosol_0 | 2.7.2.3 | kb|g.261699.CDS.71 | -
Ethanol:NAD+ oxidoreductase | Ethanol + NAD <-> H+ + NADH + Acetaldehyde | cytosol_0 | 1.1.1.1 | kb|g.261699.CDS.526 | -
Acetaldehyde:NAD+ oxidoreductase | H2O + NAD + Acetaldehyde -> 2 H+ + NADH + Acetate | cytosol_0 | 1.2.1.3 | kb|g.261699.CDS.138 or kb|g.261699.CDS.800 or kb|g.261699.CDS.166 | -
alpha-D-Glucose 6-phosphate ketol-isomerase | D-glucose-6-phosphate <-> beta-D-Glucose 6-phosphate | cytosol_0 | 5.1.3.15 | kb|g.261699.CDS.75 | -
beta-D-Glucose 6-phosphate ketol-isomerase | beta-D-Glucose 6-phosphate <-> D-fructose-6-phosphate | cytosol_0 | 5.3.1.9 | kb|g.261699.CDS.75 | -
D-Glyceraldehyde-3-phosphate ketol-isomerase | Glyceraldehyde3-phosphate <-> Glycerone-phosphate | cytosol_0 | 5.3.1.1 | kb|g.261699.CDS.72 | -

Genes: kb|g.261699.CDS.138, kb|g.261699.CDS.800, kb|g.261699.CDS.166, kb|g.261699.CDS.75, kb|g.261699.CDS.651, kb|g.261699.CDS.131, kb|g.261699.CDS.917, kb|g.261699.CDS.918, kb|g.261699.CDS.807, kb|g.261699.CDS.70, kb|g.261699.CDS.526, kb|g.261699.CDS.181, kb|g.261699.CDS.71, kb|g.261699.CDS.72

Subsystem: Glycolysis / Gluconeogenesis